A KEGG organism pathway
Organism: Paracoccus denitrificans (Prokaryotes > Bacteria > Alphaproteobacteria > Paracoccus) (part 2 of 2)
Projected from a reference pathway through KEGG orthologs, so not all of it need apply to this organism.

[Reaction sequence 15 (genes listed for only part of it)]
1) GTP => 2,5-Diamino-6-(5-phospho-D-ribosylamino)pyrimidin-4(3H)-one. GTP + 4 H2O <=> Formate + 2,5-Diamino-6-(5-phospho-D-ribosylamino)pyrimidin-4(3H)-one + 2 Orthophosphate (R00425, EC 3.5.4.25). Catalysed by GTP cyclohydrolase II: Pden_2375; 3,4-dihydroxy 2-butanone 4-phosphate synthase / GTP cyclohydrolase II: Pden_0204, Pden_1555.
2) 2,5-Diamino-6-(5-phospho-D-ribosylamino)pyrimidin-4(3H)-one => 5-Amino-6-(5'-phosphoribosylamino)uracil. 2,5-Diamino-6-(5-phospho-D-ribosylamino)pyrimidin-4(3H)-one + H2O <=> 5-Amino-6-(5'-phosphoribosylamino)uracil + Ammonia (R03459, EC 3.5.4.26). Catalysed by diaminohydroxyphosphoribosylaminopyrimidine deaminase / 5-amino-6-(5-phosphoribosylamino)uracil reductase: Pden_1561.
3) 5-Amino-6-(5'-phosphoribosylamino)uracil => 5-Amino-6-(5'-phospho-D-ribitylamino)uracil. 5-Amino-6-(5'-phospho-D-ribitylamino)uracil + NADP+ <=> 5-Amino-6-(5'-phosphoribosylamino)uracil + NADPH + H+ (R03458, EC 1.1.1.193). Catalysed by diaminohydroxyphosphoribosylaminopyrimidine deaminase / 5-amino-6-(5-phosphoribosylamino)uracil reductase: Pden_1561.
4) 5-Amino-6-(5'-phospho-D-ribitylamino)uracil => 5-Amino-6-(1-D-ribitylamino)uracil. Reaction R07280. No gene is listed for this step.
5) New starting compound: D-Ribulose 5-phosphate => L-3,4-Dihydroxybutan-2-one 4-phosphate. D-Ribulose 5-phosphate <=> L-3,4-Dihydroxybutan-2-one 4-phosphate + Formate (R07281, EC 4.1.99.12). Catalysed by 3,4-dihydroxy 2-butanone 4-phosphate synthase: Pden_0204; 3,4-dihydroxy 2-butanone 4-phosphate synthase / GTP cyclohydrolase II: Pden_0204, Pden_1555.
6) 5-Amino-6-(1-D-ribitylamino)uracil + L-3,4-Dihydroxybutan-2-one 4-phosphate => 6,7-Dimethyl-8-(D-ribityl)lumazine. 5-Amino-6-(1-D-ribitylamino)uracil + L-3,4-Dihydroxybutan-2-one 4-phosphate <=> 6,7-Dimethyl-8-(D-ribityl)lumazine + 2 H2O + Orthophosphate (R04457, EC 2.5.1.78). Catalysed by 6,7-dimethyl-8-ribityllumazine synthase: Pden_1554, Pden_4679.
7) 6,7-Dimethyl-8-(D-ribityl)lumazine => Riboflavin. 2 6,7-Dimethyl-8-(D-ribityl)lumazine <=> Riboflavin + 5-Amino-6-(1-D-ribitylamino)uracil (R00066, EC 2.5.1.9). Catalysed by riboflavin synthase: Pden_1557.
8) Riboflavin => FMN. ATP + Riboflavin <=> ADP + FMN (R00549, EC 2.7.1.26). Catalysed by riboflavin kinase / FMN adenylyltransferase: Pden_3662.
9) FMN => FAD. ATP + FMN <=> Diphosphate + FAD (R00161, EC 2.7.7.2). Catalysed by riboflavin kinase / FMN adenylyltransferase: Pden_3662.

[Reaction sequence 16]
1) L-Glutamine => Carbamoyl phosphate. 2 ATP + L-Glutamine + HCO3- + H2O <=> 2 ADP + Orthophosphate + L-Glutamate + Carbamoyl phosphate (R00575, EC 6.3.5.5). Catalysed by carbamoyl-phosphate synthase large subunit: Pden_1879; carbamoyl-phosphate synthase small subunit: Pden_2165.
2) Carbamoyl phosphate => N-Carbamoyl-L-aspartate. Carbamoyl phosphate + L-Aspartate <=> Orthophosphate + N-Carbamoyl-L-aspartate (R01397, EC 2.1.3.2). Catalysed by aspartate carbamoyltransferase catalytic subunit: Pden_2555.
3) N-Carbamoyl-L-aspartate => (S)-Dihydroorotate. (S)-Dihydroorotate + H2O <=> N-Carbamoyl-L-aspartate (R01993, EC 3.5.2.3). Catalysed by dihydroorotase: Pden_2554, Pden_4467.
4) (S)-Dihydroorotate => Orotate. (S)-Dihydroorotate + Quinone <=> Orotate + Hydroquinone (R01868, EC 1.3.5.2). Catalysed by dihydroorotate dehydrogenase: Pden_2884. Alternatively: (S)-Dihydroorotate + NAD+ <=> Orotate + H+ + NADH (R01869, EC 1.3.1.14). Catalysed by dihydroorotate dehydrogenase (NAD+) catalytic subunit: Pden_3483.
5) Orotate + 5-Phospho-alpha-D-ribose 1-diphosphate => Orotidine 5'-phosphate. Orotidine 5'-phosphate + Diphosphate <=> Orotate + 5-Phospho-alpha-D-ribose 1-diphosphate (R01870, EC 2.4.2.10). Catalysed by orotate phosphoribosyltransferase: Pden_4468.
6) Orotidine 5'-phosphate => UMP. Orotidine 5'-phosphate <=> UMP + CO2 (R00965, EC 4.1.1.23). Catalysed by orotidine-5'-phosphate decarboxylase: Pden_0060.

[Reaction sequence 17 (genes listed for only part of it)]
1) Chorismate <=> 4-Hydroxybenzoate. Reaction R01302. No gene is listed for this step.
2) 4-Hydroxybenzoate + all-trans-Polyprenyl diphosphate => 4-Hydroxy-3-polyprenylbenzoate. all-trans-Polyprenyl diphosphate + 4-Hydroxybenzoate <=> 4-Hydroxy-3-polyprenylbenzoate + Diphosphate (R05000, EC 2.5.1.39). Catalysed by 4-hydroxybenzoate polyprenyltransferase: Pden_0625.
3) 4-Hydroxy-3-polyprenylbenzoate => 2-Polyprenylphenol. 2-Polyprenylphenol + CO2 <=> 4-Hydroxy-3-polyprenylbenzoate (R04985, EC 4.1.1.98). Catalysed by 4-hydroxy-3-polyprenylbenzoate decarboxylase: Pden_4226; flavin prenyltransferase: Pden_4225, Pden_4938.
4) 2-Polyprenylphenol => 2-Polyprenyl-6-hydroxyphenol. 2-Polyprenylphenol + Prephenate + Acceptor <=> 2-Polyprenyl-6-hydroxyphenol + Phenylpyruvate + CO2 + Reduced acceptor (R13439, EC 1.97.1.15). Catalysed by 2-(all-trans-polyprenyl)phenol 6-hydroxylase (prephenate) UbiU: Pden_4228; 2-(all-trans-polyprenyl)phenol 6-hydroxylase (prephenate) UbiV: Pden_4229.
5) 2-Polyprenyl-6-hydroxyphenol => 2-Polyprenyl-6-methoxyphenol. 2-Polyprenyl-6-hydroxyphenol + S-Adenosyl-L-methionine <=> 2-Polyprenyl-6-methoxyphenol + S-Adenosyl-L-homocysteine (R08769, EC 2.1.1.222). Catalysed by 2-polyprenyl-6-hydroxyphenyl methylase / 3-demethylubiquinone-9 3-methyltransferase: Pden_2589.
6) 2-Polyprenyl-6-methoxyphenol => 2-Methoxy-6-all-trans-polyprenyl-1,4-benzoquinol. 2-Polyprenyl-6-methoxyphenol + Prephenate + Acceptor <=> 2-Methoxy-6-all-trans-polyprenyl-1,4-benzoquinol + Phenylpyruvate + CO2 + Reduced acceptor (R13440, EC 1.97.1.15). Catalysed by 2-(all-trans-polyprenyl)phenol 6-hydroxylase (prephenate) UbiU: Pden_4228; 2-(all-trans-polyprenyl)phenol 6-hydroxylase (prephenate) UbiV: Pden_4229.
7) 2-Methoxy-6-all-trans-polyprenyl-1,4-benzoquinol => 5-Methoxy-2-methyl-3-(all-trans-polyprenyl)benzene-1,4-diol. S-Adenosyl-L-methionine + 2-Methoxy-6-all-trans-polyprenyl-1,4-benzoquinol <=> S-Adenosyl-L-homocysteine + 5-Methoxy-2-methyl-3-(all-trans-polyprenyl)benzene-1,4-diol (R09737, EC 2.1.1.201). Catalysed by demethylmenaquinone methyltransferase / 2-methoxy-6-polyprenyl-1,4-benzoquinol methylase: Pden_4511.
8) 5-Methoxy-2-methyl-3-(all-trans-polyprenyl)benzene-1,4-diol => 3-Demethylubiquinol. 5-Methoxy-2-methyl-3-(all-trans-polyprenyl)benzene-1,4-diol + Prephenate + Acceptor <=> 3-Demethylubiquinol + Phenylpyruvate + CO2 + Reduced acceptor (R13441, EC 1.97.1.15). Catalysed by 2-(all-trans-polyprenyl)phenol 6-hydroxylase (prephenate) UbiU: Pden_4228; 2-(all-trans-polyprenyl)phenol 6-hydroxylase (prephenate) UbiV: Pden_4229.
9) 3-Demethylubiquinol => Ubiquinol. S-Adenosyl-L-methionine + 3-Demethylubiquinol <=> S-Adenosyl-L-homocysteine + Ubiquinol (R12657, EC 2.1.1.64). Catalysed by 2-polyprenyl-6-hydroxyphenyl methylase / 3-demethylubiquinone-9 3-methyltransferase: Pden_2589.

[Reaction sequence 18 (genes listed for only part of it)]
1) D-Erythrose 4-phosphate <=> 4-Phospho-D-erythronate. Reaction R01825. No gene is listed for this step.
2) 4-Phospho-D-erythronate <=> 2-Oxo-3-hydroxy-4-phosphobutanoate. Reaction R04210. No gene is listed for this step.
3) 2-Oxo-3-hydroxy-4-phosphobutanoate <=> O-Phospho-4-hydroxy-L-threonine. O-Phospho-4-hydroxy-L-threonine + 2-Oxoglutarate <=> 2-Oxo-3-hydroxy-4-phosphobutanoate + L-Glutamate (R05085, EC 2.6.1.52). Catalysed by phosphoserine aminotransferase: Pden_0813.
4) O-Phospho-4-hydroxy-L-threonine => 2-Amino-3-oxo-4-phosphonooxybutyrate. O-Phospho-4-hydroxy-L-threonine + NAD+ <=> 2-Amino-3-oxo-4-phosphonooxybutyrate + NADH + H+ (R05681, EC 1.1.1.262). Catalysed by 4-hydroxythreonine-4-phosphate dehydrogenase: Pden_0898.
5) 2-Amino-3-oxo-4-phosphonooxybutyrate => 3-Amino-2-oxopropyl phosphate. 2-Amino-3-oxo-4-phosphonooxybutyrate <=> 3-Amino-2-oxopropyl phosphate + CO2 (R07406, EC 1.1.1.262). Catalysed by 4-hydroxythreonine-4-phosphate dehydrogenase: Pden_0898.
6) 3-Amino-2-oxopropyl phosphate => Pyridoxine phosphate. 3-Amino-2-oxopropyl phosphate + 1-Deoxy-D-xylulose 5-phosphate <=> Pyridoxine phosphate + Orthophosphate + 2 H2O (R05838, EC 2.6.99.2). Catalysed by pyridoxine 5-phosphate synthase: Pden_0422.
7) Pyridoxine phosphate => Pyridoxal phosphate. Pyridoxine phosphate + Oxygen <=> Hydrogen peroxide + Pyridoxal phosphate (R00278, EC 1.4.3.5). Catalysed by pyridoxamine 5'-phosphate oxidase: Pden_0858, Pden_4662.

[Reaction sequence 19 (genes listed for only part of it)]
1) Sulfur-carrier protein => Adenylyl-[sulfur-carrier protein]. Reaction R07459. No gene is listed for this step.
2) Adenylyl-[sulfur-carrier protein] => Thiocarboxy-[sulfur-carrier protein]. Reaction R07461. No gene is listed for this step.
3) New starting compound: Glycine => Iminoglycine. Glycine + Oxygen <=> Iminoglycine + Hydrogen peroxide (R07463, EC 1.4.3.19). Catalysed by glycine oxidase: Pden_0041.
4) 1-Deoxy-D-xylulose 5-phosphate + Iminoglycine + Thiocarboxy-[sulfur-carrier protein] => 2-[(2R,5Z)-2-Carboxy-4-methylthiazol-5(2H)-ylidene]ethyl phosphate. 1-Deoxy-D-xylulose 5-phosphate + Iminoglycine + Thiocarboxy-[sulfur-carrier protein] <=> 2-[(2R,5Z)-2-Carboxy-4-methylthiazol-5(2H)-ylidene]ethyl phosphate + Sulfur-carrier protein + 2 H2O (R10247, EC 2.8.1.10). Catalysed by thiazole synthase: Pden_0039.
5) 2-[(2R,5Z)-2-Carboxy-4-methylthiazol-5(2H)-ylidene]ethyl phosphate => 2-(2-Carboxy-4-methylthiazol-5-yl)ethyl phosphate. Reaction R09977. No gene is listed for this step.
6) New starting compound: Aminoimidazole ribotide => 4-Amino-2-methyl-5-(phosphooxymethyl)pyrimidine. Aminoimidazole ribotide + S-Adenosyl-L-methionine <=> 4-Amino-2-methyl-5-(phosphooxymethyl)pyrimidine + 5'-Deoxyadenosine + L-Methionine + Formate + CO (R03472, EC 4.1.99.17). Catalysed by phosphomethylpyrimidine synthase: Pden_2944.
7) 4-Amino-2-methyl-5-(phosphooxymethyl)pyrimidine => 4-Amino-5-hydroxymethyl-2-methylpyrimidine diphosphate. ATP + 4-Amino-2-methyl-5-(phosphooxymethyl)pyrimidine <=> ADP + 4-Amino-5-hydroxymethyl-2-methylpyrimidine diphosphate (R04509, EC 2.7.4.7). Catalysed by hydroxymethylpyrimidine/phosphomethylpyrimidine kinase: Pden_0042.
8) 4-Amino-5-hydroxymethyl-2-methylpyrimidine diphosphate + 2-(2-Carboxy-4-methylthiazol-5-yl)ethyl phosphate => Thiamin monophosphate. 4-Amino-5-hydroxymethyl-2-methylpyrimidine diphosphate + 2-(2-Carboxy-4-methylthiazol-5-yl)ethyl phosphate <=> Thiamin monophosphate + Diphosphate + CO2 (R10712, EC 2.5.1.3). Catalysed by thiamine-phosphate pyrophosphorylase: Pden_0038, Pden_3697.
9) Thiamin monophosphate => Thiamin diphosphate. Reaction R00617. No gene is listed for this step.

[Reaction sequence 20 (genes listed for only part of it)]
1) L-Valine <=> 3-Methyl-2-oxobutanoic acid. L-Valine + 2-Oxoglutarate <=> 3-Methyl-2-oxobutanoic acid + L-Glutamate (R01214, EC 2.6.1.42). Catalysed by branched-chain amino acid aminotransferase: Pden_1464, Pden_2602.
2) 3-Methyl-2-oxobutanoic acid => 2-Dehydropantoate. 5,10-Methylenetetrahydrofolate + 3-Methyl-2-oxobutanoic acid + H2O <=> Tetrahydrofolate + 2-Dehydropantoate (R01226, EC 2.1.2.11). Catalysed by 3-methyl-2-oxobutanoate hydroxymethyltransferase: Pden_1657.
3) 2-Dehydropantoate => (R)-Pantoate. (R)-Pantoate + NADP+ <=> 2-Dehydropantoate + NADPH + H+ (R02472, EC 1.1.1.169). Catalysed by 2-dehydropantoate 2-reductase: Pden_4530.
4) New starting compound: L-Aspartate => beta-Alanine. Reaction R00489. No gene is listed for this step.
5) (R)-Pantoate + beta-Alanine => Pantothenate. ATP + (R)-Pantoate + beta-Alanine <=> AMP + Diphosphate + Pantothenate (R02473, EC 6.3.2.1). Catalysed by pantoate--beta-alanine ligase: Pden_1658.

[Reaction sequence 21 (genes listed for only part of it)]
1) 5-Amino-6-(1-D-ribitylamino)uracil => 5-Amino-5-(4-hydroxybenzyl)-6-(D-ribitylimino)-5,6-dihydrouracil. Reaction R12161. No gene is listed for this step.
2) 5-Amino-5-(4-hydroxybenzyl)-6-(D-ribitylimino)-5,6-dihydrouracil => 7,8-Didemethyl-8-hydroxy-5-deazariboflavin. Reaction R12162. No gene is listed for this step.
3) New starting compound: (2S)-2-Phospholactate => (2S)-Lactyl-2-diphospho-5'-guanosine. (2S)-2-Phospholactate + GTP <=> (2S)-Lactyl-2-diphospho-5'-guanosine + Diphosphate (R09397, EC 2.7.7.68). Catalysed by 2-phospho-L-lactate/phosphoenolpyruvate guanylyltransferase: Pden_1117.
4) (2S)-Lactyl-2-diphospho-5'-guanosine + 7,8-Didemethyl-8-hydroxy-5-deazariboflavin => Coenzyme F420-0. 7,8-Didemethyl-8-hydroxy-5-deazariboflavin + (2S)-Lactyl-2-diphospho-5'-guanosine <=> Coenzyme F420-0 + GMP (R09398, EC 2.7.8.28). Catalysed by LPPG:FO 2-phospho-L-lactate transferase: Pden_1116.
5) Coenzyme F420-0 => Coenzyme F420-1. Coenzyme F420-0 + GTP + L-Glutamate <=> Coenzyme F420-1 + GDP + Orthophosphate (R09399, EC 6.3.2.31). Catalysed by coenzyme F420-0:L-glutamate ligase / coenzyme F420-1:gamma-L-glutamate ligase: Pden_1118.
6) Coenzyme F420-1 => Coenzyme F420. Coenzyme F420-1 + GTP + L-Glutamate <=> Coenzyme F420 + GDP + Orthophosphate (R09400, EC 6.3.2.34). Catalysed by coenzyme F420-0:L-glutamate ligase / coenzyme F420-1:gamma-L-glutamate ligase: Pden_1118.

[Further reactions]
* Demethylmenaquinol => Menaquinol. Demethylmenaquinol + S-Adenosyl-L-methionine <=> Menaquinol + S-Adenosyl-L-homocysteine (R09736, EC 2.1.1.163). Catalysed by demethylmenaquinone methyltransferase / 2-methoxy-6-polyprenyl-1,4-benzoquinol methylase: Pden_4511.
* 2-Polyprenyl-6-methoxyphenol => 2-Methoxy-6-all-trans-polyprenyl-1,4-benzoquinol. 2-Polyprenyl-6-methoxyphenol + Oxygen <=> 2-Methoxy-6-all-trans-polyprenyl-1,4-benzoquinol + H2O (R12658, EC 1.14.13.-). Catalysed by 2-octaprenyl-6-methoxyphenol hydroxylase: Pden_2670, Pden_3942.
* Coproporphyrin III => Fe-coproporphyrin III. Fe-coproporphyrin III + 2 H+ <=> Coproporphyrin III + Fe2+ (R11329, EC 4.99.1.9). Catalysed by protoporphyrin/coproporphyrin ferrochelatase: Pden_2583.
* 3-Hydroxy-L-kynurenine => 3-Hydroxyanthranilate. 3-Hydroxy-L-kynurenine + H2O <=> 3-Hydroxyanthranilate + L-Alanine (R02668, EC 3.7.1.3). Catalysed by kynureninase: Pden_2620.
* Glycine => 5-Aminolevulinate. Succinyl-CoA + Glycine <=> 5-Aminolevulinate + CoA + CO2 (R00830, EC 2.3.1.37). Catalysed by 5-aminolevulinate synthase: Pden_1822.
* 7,8-Dihydroneopterin => 6-(Hydroxymethyl)-7,8-dihydropterin. 7,8-Dihydroneopterin <=> Glycolaldehyde + 6-(Hydroxymethyl)-7,8-dihydropterin (R03504, EC 4.1.2.25). Catalysed by 7,8-dihydroneopterin aldolase/epimerase/oxygenase: Pden_0543.
* 6-(Hydroxymethyl)-7,8-dihydropterin => Dihydropteroate. 6-(Hydroxymethyl)-7,8-dihydropterin + 4-Aminobenzoate <=> Dihydropteroate + H2O (R03066, EC 2.5.1.15). Catalysed by dihydropteroate synthase: Pden_0544.
* 6-Hydroxymethyl-7,8-dihydropterin diphosphate => Dihydropteroate. 6-Hydroxymethyl-7,8-dihydropterin diphosphate + 4-Aminobenzoate <=> Diphosphate + Dihydropteroate (R03067, EC 2.5.1.15). Catalysed by dihydropteroate synthase: Pden_0544.
* Dihydropteroate => Dihydrofolate. ATP + Dihydropteroate + L-Glutamate <=> ADP + Orthophosphate + Dihydrofolate (R02237, EC 6.3.2.12, 6.3.2.17). Catalysed by dihydrofolate synthase / folylpolyglutamate synthase: Pden_1988.
* D-Glucose 1-phosphate => UDP-glucose. UTP + D-Glucose 1-phosphate <=> Diphosphate + UDP-glucose (R00289, EC 2.7.7.9). Catalysed by UTP--glucose-1-phosphate uridylyltransferase: Pden_2297.
* Thiamine => Thiamin diphosphate. ATP + Thiamine <=> AMP + Thiamin diphosphate (R00619, EC 2.7.6.2). Catalysed by thiamine pyrophosphokinase: Pden_0605.
* 3-Aminopropanal => beta-Alanine. 3-Aminopropanal + NAD+ + H2O <=> beta-Alanine + NADH + H+ (R00904, EC 1.2.1.3). Catalysed by aldehyde dehydrogenase (NAD+): Pden_1254, Pden_2755, Pden_3211, Pden_3228, Pden_3260, Pden_3898, Pden_4971.
* 8-Amino-7-(carboxyamino)nonanoate => Dethiobiotin. 8-Amino-7-(carboxyamino)nonanoate + ATP <=> Dethiobiotin + ADP + Orthophosphate (R12934, EC 6.3.3.3). Catalysed by dethiobiotin synthetase: Pden_2918.
* Siroheme => 12,18-Didecarboxysiroheme. Siroheme <=> 12,18-Didecarboxysiroheme + 2 CO2 (R12000, EC 4.1.1.111). Catalysed by siroheme decarboxylase: Pden_2491, Pden_2492, Pden_2493.
* Chorismate => 4-Amino-4-deoxychorismate. Chorismate + L-Glutamine <=> 4-Amino-4-deoxychorismate + L-Glutamate (R01716, EC 2.6.1.85). Catalysed by para-aminobenzoate synthetase component I: Pden_4435.
* 4-Amino-4-deoxychorismate => 4-Aminobenzoate. 4-Amino-4-deoxychorismate <=> 4-Aminobenzoate + Pyruvate (R05553, EC 4.1.3.38). Catalysed by 4-amino-4-deoxychorismate lyase: Pden_4434.
* Phylloquinone => Phylloquinol. Phylloquinone + NADH + H+ <=> Phylloquinol + NAD+ (R03816, EC 1.6.5.2). Catalysed by NAD(P)H dehydrogenase (quinone): Pden_4564; NAD(P)H dehydrogenase (quinone): Pden_4294.
* Heme => Heme O. Heme + H2O + trans,trans-Farnesyl diphosphate <=> Heme O + Diphosphate (R07411, EC 2.5.1.141). Catalysed by heme o synthase: Pden_4320.
* Heme O => Heme A. Heme O + H2O + 2 Acceptor <=> Heme A + 2 Reduced acceptor (R07412, EC 1.17.99.9). Catalysed by heme a synthase: Pden_3699.
* GTP => 7,8-Dihydroneopterin 3'-triphosphate. GTP + H2O <=> 7,8-Dihydroneopterin 3'-triphosphate + Formate (R00424, EC 3.5.4.16). Catalysed by GTP cyclohydrolase IB: Pden_4297.
* 7,8-Dihydroneopterin 3'-triphosphate => 6-Pyruvoyltetrahydropterin. 7,8-Dihydroneopterin 3'-triphosphate <=> 6-Pyruvoyltetrahydropterin + Triphosphate (R04286, EC 4.2.3.12). Catalysed by 6-pyruvoyltetrahydropterin/6-carboxytetrahydropterin synthase: Pden_4184.
* 4-Methyl-5-(2-phosphooxyethyl)thiazole + 4-Amino-5-hydroxymethyl-2-methylpyrimidine diphosphate => Thiamin monophosphate. 4-Amino-5-hydroxymethyl-2-methylpyrimidine diphosphate + 4-Methyl-5-(2-phosphooxyethyl)thiazole <=> Diphosphate + Thiamin monophosphate (R03223, EC 2.5.1.3). Catalysed by thiamine-phosphate pyrophosphorylase: Pden_0038, Pden_3697.
* Menaquinone => Menaquinol. Menaquinone + H+ + NADH <=> Menaquinol + NAD+ (R02964, EC 1.6.5.2). Catalysed by NAD(P)H dehydrogenase (quinone): Pden_4564; NAD(P)H dehydrogenase (quinone): Pden_4294.
* NAD+ => NADP+. ATP + NAD+ <=> ADP + NADP+ (R00104, EC 2.7.1.23). Catalysed by NAD+ kinase: Pden_0921.
* Tetrahydrofolate <=> THF-L-glutamate. ATP + Tetrahydrofolate + L-Glutamate <=> ADP + Orthophosphate + THF-L-glutamate (R00942, EC 6.3.2.17). Catalysed by dihydrofolate synthase / folylpolyglutamate synthase: Pden_1988.
* Thiamine => 5-(2-Hydroxyethyl)-4-methylthiazole + 4-Amino-5-hydroxymethyl-2-methylpyrimidine. Thiamine + H2O <=> 4-Amino-5-hydroxymethyl-2-methylpyrimidine + 5-(2-Hydroxyethyl)-4-methylthiazole + H+ (R02133, EC 3.5.99.2). Catalysed by thiaminase (transcriptional activator TenA): Pden_0035, Pden_3673.
* 4-Amino-5-hydroxymethyl-2-methylpyrimidine => 4-Amino-2-methyl-5-(phosphooxymethyl)pyrimidine. ATP + 4-Amino-5-hydroxymethyl-2-methylpyrimidine <=> ADP + 4-Amino-2-methyl-5-(phosphooxymethyl)pyrimidine (R03471, EC 2.7.1.49). Catalysed by hydroxymethylpyrimidine/phosphomethylpyrimidine kinase: Pden_0042.
* Enzyme N6-(dihydrolipoyl)lysine <=> Enzyme N6-(lipoyl)lysine. Enzyme N6-(dihydrolipoyl)lysine + NAD+ <=> Enzyme N6-(lipoyl)lysine + NADH + H+ (R07618, EC 1.8.1.4). Catalysed by dihydrolipoyl dehydrogenase: Pden_0551, Pden_0611, Pden_4760.
* Pyridoxal <=> Pyridoxal phosphate. ATP + Pyridoxal <=> ADP + Pyridoxal phosphate (R00174, EC 2.7.1.35). Catalysed by pyridoxine kinase: Pden_1437, Pden_4457.
* L-Methionine => S-Adenosyl-L-methionine. Orthophosphate + Diphosphate + S-Adenosyl-L-methionine <=> ATP + L-Methionine + H2O (R00177, EC 2.5.1.6). Catalysed by S-adenosylmethionine synthetase: Pden_1873.
* Nicotinamide => Nicotinate. Nicotinamide + H2O <=> Nicotinate + Ammonia (R01268, EC 3.5.1.19). Catalysed by nicotinamidase/pyrazinamidase: Pden_0851.
* Nicotinate => Nicotinate D-ribonucleotide. Nicotinate D-ribonucleotide + Diphosphate + ADP + Orthophosphate <=> Nicotinate + 5-Phospho-alpha-D-ribose 1-diphosphate + ATP + H2O + H+ (R01724, EC 6.3.4.21). Catalysed by nicotinate phosphoribosyltransferase: Pden_0852.
* Cob(I)alamin => Cobamide coenzyme. ATP + Cob(I)alamin <=> Triphosphate + Cobamide coenzyme (R01492, EC 2.5.1.17). Catalysed by cob(I)alamin adenosyltransferase: Pden_2549; cob(I)alamin adenosyltransferase: Pden_2529.
* Pyridoxine <=> Pyridoxine phosphate. ATP + Pyridoxine <=> ADP + Pyridoxine phosphate (R01909, EC 2.7.1.35). Catalysed by pyridoxine kinase: Pden_1437, Pden_4457.
* 3-(4-Hydroxyphenyl)pyruvate => Homogentisate. 3-(4-Hydroxyphenyl)pyruvate + Oxygen <=> Homogentisate + CO2 (R02521, EC 1.13.11.27). Catalysed by 4-hydroxyphenylpyruvate dioxygenase: Pden_1664.
* L-Cysteine => [Enzyme]-S-sulfanylcysteine. [Enzyme]-cysteine + L-Cysteine <=> [Enzyme]-S-sulfanylcysteine + L-Alanine (R07460, EC 2.8.1.7). Catalysed by cysteine desulfurase: Pden_3963.
* Reduced FMN => Dimethylbenzimidazole. Reduced FMN + Oxygen <=> Dimethylbenzimidazole + D-Erythrose 4-phosphate + H2O (R09083, EC 1.13.11.79). Catalysed by 5,6-dimethylbenzimidazole synthase: Pden_2527.
* THF-polyglutamate <=> THF-polyglutamate. ATP + THF-polyglutamate(n) + L-Glutamate <=> ADP + Orthophosphate + THF-polyglutamate(n+1) (R04241, EC 6.3.2.17). Catalysed by dihydrofolate synthase / folylpolyglutamate synthase: Pden_1988.

[Other genes on the map]
* Pden_1402: 2-amino-4-hydroxy-6-hydroxymethyldihydropteridine pyrophosphokinase [K00950; EC 2.7.6.3]
* Pden_4227: conserved hypothetical protein [K24843]

Name of this pathway: Biosynthesis of cofactors - Paracoccus denitrificans
KEGG pathway pde01240

[Modules complete in this genome]
* Adenine ribonucleotide biosynthesis, IMP => ADP,ATP (M00049)
* Pyrimidine ribonucleotide biosynthesis, UMP => UDP/UTP,CDP/CTP (M00052)
* C1-unit interconversion, prokaryotes (M00140)
* NAD biosynthesis, aspartate => quinolinate => NAD (M00115)
* Glutathione biosynthesis, glutamate => glutathione (M00118)
* Coenzyme A biosynthesis, pantothenate => CoA (M00120)
* Cobalamin biosynthesis, cobyrinate a,c-diamide => cobalamin (M00122)
* Biotin biosynthesis, pimeloyl-ACP/CoA => biotin (M00123)
* Pimeloyl-ACP biosynthesis, BioC-BioH pathway, malonyl-ACP => pimeloyl-ACP (M00572)
* Lipoic acid biosynthesis, plants and bacteria, octanoyl-ACP => dihydrolipoyl-E2/H (M00881)
* Molybdenum cofactor biosynthesis, GTP => molybdenum cofactor (M00880)
* Cobalamin biosynthesis, aerobic, uroporphyrinogen III => precorrin 2 => cobyrinate a,c-diamide (M00925)
